Starch and sucrose metabolism in an organism or community that the file does not name
Subsystem of gapfilled_cpd00028_c0 (C-CoMP-STC/GEM-mit1002), a genome-scale metabolic model of an organism or community that the file does not name. It holds 9 reactions and 7 genes.
The model file names no subsystems; reactions are grouped by the subsystem or pathway that their identifiers have in BiGG, VMH, KEGG or MetaCyc, so a group may be only a fragment of its pathway.

1. maltose glucohydrolase (rxn00022_c0), EC 3.2.1.20
   H2O + Maltose => 2 D-Glucose  (cytosol)
   Genes: 2796

2. Amylomaltase (maltotetraose) (rxn08127_c0), EC 2.4.1.25, 2.4.1.8, 3.2.1.20
   Maltose + Maltotetraose <=> D-Glucose + Maltopentaose  (cytosol)
   Genes: 2317

3. Maltose:phosphate 1-beta-D-glucosyltransferase (rxn01132_c0), EC 2.4.1.8
   Phosphate + Maltose <=> D-Glucose + beta-D-Glucose 1-phosphate  (cytosol)
   Genes: 1473

4. Amylomaltase (maltopentaose) (rxn08128_c0), EC 2.4.1.25, 2.4.1.8, 3.2.1.20
   Maltose + Maltopentaose <=> D-Glucose + Maltohexaose  (cytosol)
   Genes: 2317

5. Amylomaltase (maltotriose) (rxn08126_c0), EC 2.4.1.25, 2.4.1.8, 3.2.1.20
   Maltose + Amylotriose <=> D-Glucose + Maltotetraose  (cytosol)
   Genes: 2317

6. alpha,alpha-Trehalose glucohydrolase (rxn00007_c0), EC 3.2.1.28
   H2O + TRHL <=> 2 D-Glucose  (cytosol)
   Genes: 340

7. beta-D-Glucose 1-phosphate 1,6-phosphomutase (rxn01967_c0), EC 5.4.2.6
   beta-D-Glucose 1-phosphate <=> beta-D-Glucose 6-phosphate  (cytosol)

8. sucrose:phosphate alpha-D-glucosyltransferase (rxn00577_c0), EC 2.4.1.7
   Phosphate + Sucrose <=> D-Fructose + Glucose-1-phosphate  (cytosol)
   Genes: 2422

9. ATP:alpha-D-glucose-1-phosphate adenylyltransferase (rxn00695_c0), EC 2.7.7.27
   ATP + Glucose-1-phosphate => PPi + ADPglucose  (cytosol)
   Genes: 1597 or 968